One subsystem of Agrobacterium tumefaciens str. C58 SEED model (ModelSEED/ProjectNotebooks), a genome-scale metabolic model of Agrobacterium fabrum str. C58: 3 reactions and 5 genes.

1. (S)-3-Hydroxybutanoyl-CoA hydro-lyase, EC 4.2.1.17
   (S)-3-Hydroxybutyryl-CoA <-> H2O + Crotonyl-CoA  (cytosol)
   Genes: peg.1097 or peg.1824

2. Butanoyl-CoA:(acceptor) 2,3-oxidoreductase, EC 1.3.1.44
   NADH + H+ + Crotonyl-CoA -> NAD + Butyryl-CoA  (cytosol)
   Genes: peg.3869 or peg.5271

3. (S)-3-Hydroxybutanoyl-CoA:NADP+ oxidoreductase, EC 1.1.1.157
   NADP + (S)-3-Hydroxybutyryl-CoA <-> NADPH + H+ + Acetoacetyl-CoA  (cytosol)
   Genes: peg.4169

Subsystem: Butanol Biosynthesis